One subsystem of Volvox_carteri_SEED_model (dengxiao01/model_contorl), a genome-scale metabolic model of Volvox carteri: 4 reactions and 6 genes.
The model file names no subsystems; reactions are grouped by the subsystem or pathway that their identifiers have in BiGG, VMH, KEGG or MetaCyc, so a group may be only a fragment of its pathway.

reaction | equation | compartment | EC | gene rule | PMID
UTP:alpha-D-glucose-1-phosphate uridylyltransferase | UTP + Glucose-1-phosphate <-> PPi + UDP-glucose | cytosol_0 | 2.7.7.9 | Vocar20009812m | -
UDP glucose NAD plus 6 oxidoreductase | H2O + 2 NAD + UDP-glucose <-> 2 NADH + 3 H+ + UDPglucuronate | cytosol_0 | 1.1.1.22 | Vocar20000495m or Vocar20003053m or Vocar20011998m | -
UTP:1-phospho-alpha-D-glucuronate uridylyltransferase | UTP + 1-Phospho-alpha-D-glucuronate <-> PPi + UDPglucuronate | cytosol_0 | 2.7.7.44 | Vocar20005448m or Vocar20010534m | -
ATP:D-glucuronate 1-phosphotransferase | ATP + beta-D-Glucuronic acid -> ADP + H+ + 1-Phospho-alpha-D-glucuronate | cytosol_0 | 2.7.1.43 | unknown gene | -

Subsystem: Pentose and glucuronate interconversions